Phenylalanine, tyrosine and tryptophan biosynthesis in an organism or community that the file does not name
Subsystem of P3_G1 (Mvgnu/glyclact), a genome-scale metabolic model of an organism or community that the file does not name. It holds 3 reactions and 1 gene.
The model file names no subsystems; reactions are grouped by the subsystem or pathway that their identifiers have in BiGG, VMH, KEGG or MetaCyc, so a group may be only a fragment of its pathway.

1. Quinate dehydrogenase  pyrroloquinoline quinone, EC 1.1.5.8, 1.1.99.25
   Pyrroloquinoline-quinone + Quinate <-> 3-Dehydroquinate + Reduced pyrroloquinoline-quinone  (cytosol)
   Genes: GNFGEFAM_01317
   KEGG R01873; MetaNetX MNXR103395

2. QSDH
   Pyrroloquinoline-quinone + Shikimate <-> 3-Dehydroshikimate + Reduced pyrroloquinoline-quinone  (cytosol)
   Genes: GNFGEFAM_01317

3. SKDH_1
   3-Dehydroshikimate + H+ + NADH -> NAD+ + Shikimate  (cytosol)